One subsystem of filtered-Reactions.tbl (DriesClose/Validation-PaRMMoSaHN), a genome-scale metabolic model of an organism or community that the file does not name: 17 reactions and 2 genes.

1. Adenosine 5'-monophosphate phosphohydrolase, EC 3.1.3.5
   H2O + AMP => Phosphate + Adenosine  (cytosol)
   Genes: HFBJIN_05475
   KEGG R00183; MetaNetX MNXR102037

2. Cytidine-5'-monophosphate phosphohydrolase, EC 3.1.3.5
   H2O + CMP => Phosphate + Cytidine  (cytosol)
   Genes: HFBJIN_05475
   KEGG R00511; MetaNetX MNXR102034

3. UTP:ammonia ligase(ADP-forming), EC 6.3.4.2
   NH3 + ATP + UTP => Phosphate + 2 H+ + ADP + CTP  (cytosol)
   Genes: HFBJIN_02270
   KEGG R00571; MetaNetX MNXR96944

4. UTP:L-glutamine amido-ligase (ADP-forming), EC 6.3.4.2
   H2O + ATP + L-Glutamine + UTP => Phosphate + 2 H+ + ADP + L-Glutamate + CTP  (cytosol)
   Genes: HFBJIN_02270
   KEGG R00573; MetaNetX MNXR96945

5. Uridine 5'-monophosphate phosphohydrolase, EC 3.1.3.5
   H2O + UMP => Phosphate + Uridine  (cytosol)
   Genes: HFBJIN_05475
   KEGG R00963; MetaNetX MNXR102032

6. Inosine 5'-monophosphate phosphohydrolase, EC 3.1.3.5
   H2O + IMP => Phosphate + Inosine  (cytosol)
   Genes: HFBJIN_05475
   KEGG R01126; MetaNetX MNXR102030

7. Guanosine 5'-monophosphate phosphohydrolase, EC 3.1.3.5
   H2O + GMP => Phosphate + Guanosine  (cytosol)
   Genes: HFBJIN_05475
   KEGG R01227; MetaNetX MNXR100381

8. Thymidylate 5'-phosphohydrolase, EC 3.1.3.5
   H2O + dTMP => Phosphate + Thymidine  (cytosol)
   Genes: HFBJIN_05475
   KEGG R01569; MetaNetX MNXR102035

9. 2'-Deoxycytidine 5'-monophosphate phosphohydrolase, EC 3.1.3.5
   H2O + dCMP => Phosphate + Deoxycytidine  (cytosol)
   Genes: HFBJIN_05475
   KEGG R01664; MetaNetX MNXR102033

10. 2'-Deoxyguanosine 5'-monophosphate phosphohydrolase, EC 3.1.3.5
   H2O + dGMP => Phosphate + Deoxyguanosine  (cytosol)
   Genes: HFBJIN_05475
   KEGG R01968; MetaNetX MNXR102038

11. 2'-Deoxyadenosine 5'-monophosphate phosphohydrolase, EC 3.1.3.5
   H2O + dAMP => Phosphate + Deoxyadenosine  (cytosol)
   Genes: HFBJIN_05475
   KEGG R02088; MetaNetX MNXR102036

12. 2'-Deoxyuridine 5'-monophosphate phosphohydrolase, EC 3.1.3.5
   H2O + dUMP => Phosphate + Deoxyuridine  (cytosol)
   Genes: HFBJIN_05475
   KEGG R02102; MetaNetX MNXR102028

13. Nicotinamide ribonucleotide phosphohydrolase, EC 3.1.3.5
   H2O + Nicotinamide ribonucleotide => Phosphate + N-Ribosylnicotinamide  (cytosol)
   Genes: HFBJIN_05475
   KEGG R02323; MetaNetX MNXR101970

14. Xanthosine 5'-phosphate phosphohydrolase, EC 3.1.3.5
   H2O + XMP => Phosphate + Xanthosine  (cytosol)
   Genes: HFBJIN_05475
   KEGG R02719; MetaNetX MNXR102029

15. Nicotinate D-ribonucleotide phosphohydrolase, EC 3.1.3.5
   H2O + Nicotinate ribonucleotide => Phosphate + Nicotinate D-ribonucleoside  (cytosol)
   Genes: HFBJIN_05475
   KEGG R03346; MetaNetX MNXR102027

16. 5'-ribonucleotide phosphohydrolase, EC 3.1.3.5
   H2O + 5'-Ribonucleotide => Phosphate + H+ + Ribonucleoside  (cytosol)
   Genes: HFBJIN_05475
   KEGG R07297; MetaNetX MNXR110972

17. 5'-nucleotidase (dIMP), EC 3.1.3.5
   H2O + dIMP => Phosphate + Deoxyinosine  (cytosol)
   Genes: HFBJIN_05475

Subsystem: UTP and CTP dephosphorylation I